Mada106 (Talon-Jost/SynCom): oleate beta-oxidation
Organism: an organism or community that the file does not name
113 reactions and 15 genes.

- CoA + 3-Oxoadipyl-CoA -> Acetyl-CoA + Succinyl-CoA in the cytosol. Succinyl-CoA:acetyl-CoA C-acyltransferase (EC 2.3.1.9, 2.3.1.16), encoded by gnl_DSMZ_unitig_0_quiver_consensus_1456255_1457514 or gnl_DSMZ_unitig_0_quiver_consensus_2229361_2230407. KEGG R00829; MetaNetX MNXR94967.
- 2 Acetyl-CoA <-> CoA + Acetoacetyl-CoA in the cytosol. Acetyl-CoA:acetyl-CoA C-acetyltransferase (EC 2.3.1.16, 2.3.1.9), encoded by gnl_DSMZ_unitig_0_quiver_consensus_106268_105099 or gnl_DSMZ_unitig_0_quiver_consensus_1413812_1412655 or gnl_DSMZ_unitig_0_quiver_consensus_1456255_1457439 or gnl_DSMZ_unitig_0_quiver_consensus_39862_41064 or gnl_DSMZ_unitig_0_quiver_consensus_507328_508515. KEGG R00238; MetaNetX MNXR95194.
- NAD + (S)-3-Hydroxybutyryl-CoA <-> H+ + NADH + Acetoacetyl-CoA in the cytosol. (S)-3-Hydroxybutanoyl-CoA:NAD+ oxidoreductase (EC 1.1.1.35), encoded by gnl_DSMZ_unitig_0_quiver_consensus_41105_43258. KEGG R01975; MetaNetX MNXR100541.
- Acetyl-CoA + Propionyl-CoA <-> CoA + 2-Methylacetoacetyl-CoA in the cytosol. acetyl-CoA:propanoyl-CoA 2-C-acetyltransferase (EC 2.3.1.9, 2.3.1.16), encoded by gnl_DSMZ_unitig_0_quiver_consensus_1456255_1457514 or gnl_DSMZ_unitig_0_quiver_consensus_2229361_2230407. KEGG R00927; MetaNetX MNXR95195.
- Acetyl-CoA + Butyryl-CoA <-> CoA + 3-Oxohexanoyl-CoA in the cytosol. butanoyl-CoA:acetyl-CoA C-butanoyltransferase (EC 2.3.1.9, 2.3.1.16), encoded by gnl_DSMZ_unitig_0_quiver_consensus_1456255_1457514 or gnl_DSMZ_unitig_0_quiver_consensus_2229361_2230407. KEGG R01177; MetaNetX MNXR95196.
- NAD + (S)-Hydroxyhexanoyl-CoA <-> H+ + NADH + 3-Oxohexanoyl-CoA in the cytosol. (S)-Hydroxyhexanoyl-CoA:NAD+ oxidoreductase (EC 1.1.1.35), encoded by gnl_DSMZ_unitig_0_quiver_consensus_41105_43258. KEGG R04748; MetaNetX MNXR100543.
- Acetyl-CoA + Octanoyl-CoA <-> CoA + 3-Oxodecanoyl-CoA in the cytosol. Octanoyl-CoA:acetyl-CoA C-acyltransferase (EC 2.3.1.9, 2.3.1.16), encoded by gnl_DSMZ_unitig_0_quiver_consensus_1456255_1457514 or gnl_DSMZ_unitig_0_quiver_consensus_2229361_2230407. KEGG R03778; MetaNetX MNXR95198.
- NAD + (S)-Hydroxydecanoyl-CoA <-> H+ + NADH + 3-Oxodecanoyl-CoA in the cytosol. (S)-Hydroxydecanoyl-CoA:NAD+ oxidoreductase (EC 1.1.1.35), encoded by gnl_DSMZ_unitig_0_quiver_consensus_41105_43258. KEGG R04743; MetaNetX MNXR100545.
- Acetyl-CoA + Myristoyl-CoA <-> CoA + 3-Oxopalmitoyl-CoA in the cytosol. myristoyl-CoA:acetylCoA C-myristoyltransferase (EC 2.3.1.9, 2.3.1.16), encoded by gnl_DSMZ_unitig_0_quiver_consensus_1456255_1457514 or gnl_DSMZ_unitig_0_quiver_consensus_2229361_2230407. KEGG R03991; MetaNetX MNXR95203.
- NAD + (S)-3-Hydroxyhexadecanoyl-CoA <-> H+ + NADH + 3-Oxopalmitoyl-CoA in the cytosol. (S)-3-Hydroxyhexadecanoyl-CoA:NAD+ oxidoreductase (EC 1.1.1.35), encoded by gnl_DSMZ_unitig_0_quiver_consensus_41105_43258. KEGG R04737; MetaNetX MNXR100548.
- Acetyl-CoA + Decanoyl-CoA <-> CoA + 3-Oxododecanoyl-CoA in the cytosol. Decanoyl-CoA:acetyl-CoA C-acyltransferase (EC 2.3.1.9, 2.3.1.16), encoded by gnl_DSMZ_unitig_0_quiver_consensus_1456255_1457514 or gnl_DSMZ_unitig_0_quiver_consensus_2229361_2230407. KEGG R04742; MetaNetX MNXR95200.
- NAD + (S)-3-Hydroxydodecanoyl-CoA <-> H+ + NADH + 3-Oxododecanoyl-CoA in the cytosol. (S)-3-Hydroxydodecanoyl-CoA:NAD+ oxidoreductase (EC 1.1.1.35), encoded by gnl_DSMZ_unitig_0_quiver_consensus_41105_43258. KEGG R04741; MetaNetX MNXR100546.
- Acetyl-CoA + Hexanoyl-CoA <-> CoA + 3-Oxooctanoyl-CoA in the cytosol. Hexanoyl-CoA:acetyl-CoA C-acyltransferase (EC 2.3.1.9, 2.3.1.16), encoded by gnl_DSMZ_unitig_0_quiver_consensus_1456255_1457514 or gnl_DSMZ_unitig_0_quiver_consensus_2229361_2230407. KEGG R04747; MetaNetX MNXR109092.
- NAD + (S)-Hydroxyoctanoyl-CoA <-> H+ + NADH + 3-Oxooctanoyl-CoA in the cytosol. (S)-Hydroxyoctanoyl-CoA:NAD+ oxidoreductase (EC 1.1.1.35), encoded by gnl_DSMZ_unitig_0_quiver_consensus_41105_43258. KEGG R04745; MetaNetX MNXR100544.
- CoA + Benzoyl acetyl-CoA <-> H+ + Acetyl-CoA + Benzoyl-CoA in the cytosol. rxn03796 (EC 2.3.1.9, 2.3.1.16), encoded by gnl_DSMZ_unitig_0_quiver_consensus_1456255_1457514 or gnl_DSMZ_unitig_0_quiver_consensus_2229361_2230407. KEGG R05506; MetaNetX MNXR109642.
- Acetyl-CoA + Acyl-CoA <-> CoA + 3-Oxoacyl-CoA in the cytosol. Acyl-CoA:acetyl-CoA C-acyltransferase (EC 2.3.1.9, 2.3.1.16), encoded by gnl_DSMZ_unitig_0_quiver_consensus_1456255_1457514 or gnl_DSMZ_unitig_0_quiver_consensus_2229361_2230407. KEGG R00391; MetaNetX MNXR100928.
- NAD + (S)-3-Hydroxyacyl-CoA <-> H+ + NADH + 3-Oxoacyl-CoA in the cytosol. (3S)-3-Hydroxyacyl-CoA:NAD+ oxidoreductase (EC 1.1.1.35), encoded by gnl_DSMZ_unitig_0_quiver_consensus_41105_43258. KEGG R01778; MetaNetX MNXR100551.
- Acetyl-CoA + Lauroyl-CoA <-> CoA + 3-Oxotetradecanoyl-CoA in the cytosol. Lauroyl-CoA:acetyl-CoA C-acyltransferase (EC 2.3.1.9, 2.3.1.16), encoded by gnl_DSMZ_unitig_0_quiver_consensus_1456255_1457514 or gnl_DSMZ_unitig_0_quiver_consensus_2229361_2230407. KEGG R03858; MetaNetX MNXR95201.
- H+ + NADH + 3-Oxotetradecanoyl-CoA -> NAD + (S)-3-Hydroxytetradecanoyl-CoA in the cytosol. (S)-3-Hydroxytetradecanoyl-CoA:NAD+ oxidoreductase (EC 1.1.1.35), encoded by gnl_DSMZ_unitig_0_quiver_consensus_41105_43258. KEGG R04739; MetaNetX MNXR100547.
- (S)-3-Hydroxytetradecanoyl-CoA <-> H2O + (2E)-Tetradecenoyl-CoA in the cytosol. (S)-3-Hydroxytetradecanoyl-CoA hydro-lyase (EC 4.2.1.17), encoded by gnl_DSMZ_unitig_0_quiver_consensus_41105_43258. KEGG R04740; MetaNetX MNXR97891.
- H+ + FAD + Myristoyl-CoA <-> FADH2 + (2E)-Tetradecenoyl-CoA in the cytosol. Tetradecanoyl-CoA:(acceptor) 2,3-oxidoreductase (EC 1.3.8.8), encoded by gnl_DSMZ_unitig_0_quiver_consensus_2806884_2808752. KEGG R03990; MetaNetX MNXR95300.
- Acetyl-CoA + OPC6-CoA <-> CoA + 3-Oxo-OPC8-CoA in the cytosol. rxn07681 (EC 2.3.1.9, 2.3.1.16), encoded by gnl_DSMZ_unitig_0_quiver_consensus_1456255_1457514 or gnl_DSMZ_unitig_0_quiver_consensus_2229361_2230407. KEGG R07891; MetaNetX MNXR111474.
- NAD + 3-Hydroxy-OPC8-CoA <-> H+ + NADH + 3-Oxo-OPC8-CoA in the cytosol. rxn07680 (EC 1.1.1.35), encoded by gnl_DSMZ_unitig_0_quiver_consensus_41105_43258. KEGG R07890; MetaNetX MNXR111473.
- Acetyl-CoA + OPC4-CoA <-> CoA + 3-Oxo-OPC6-CoA in the cytosol. rxn07685 (EC 2.3.1.9, 2.3.1.16), encoded by gnl_DSMZ_unitig_0_quiver_consensus_1456255_1457514 or gnl_DSMZ_unitig_0_quiver_consensus_2229361_2230407. KEGG R07895; MetaNetX MNXR111478.
- NAD + 3-Hydroxy-OPC6-CoA <-> H+ + NADH + 3-Oxo-OPC6-CoA in the cytosol. rxn07684 (EC 1.1.1.35), encoded by gnl_DSMZ_unitig_0_quiver_consensus_41105_43258. KEGG R07894; MetaNetX MNXR111477.
- Acetyl-CoA + (+)-7-Isojasmonic acid CoA <-> CoA + 3-Oxo-OPC4-CoA in the cytosol. rxn07689 (EC 2.3.1.9, 2.3.1.16), encoded by gnl_DSMZ_unitig_0_quiver_consensus_1456255_1457514 or gnl_DSMZ_unitig_0_quiver_consensus_2229361_2230407. KEGG R07899; MetaNetX MNXR111482.
- NAD + 3-Hydroxy-OPC4-CoA <-> H+ + NADH + 3-Oxo-OPC4-CoA in the cytosol. rxn07688 (EC 1.1.1.35), encoded by gnl_DSMZ_unitig_0_quiver_consensus_41105_43258. KEGG R07898; MetaNetX MNXR111481.
- Acetyl-CoA + (4Z,7Z,10Z,13Z,16Z,19Z)-Docosahexaenoyl-CoA <-> CoA + (6Z,9Z,12Z,15Z,18Z,21Z)-3-Oxotetracosahexa-6,9,12,15,18,21-enoyl-CoA in the cytosol. rxn07727 (EC 2.3.1.9, 2.3.1.16), encoded by gnl_DSMZ_unitig_0_quiver_consensus_1456255_1457514 or gnl_DSMZ_unitig_0_quiver_consensus_2229361_2230407. KEGG R07937; MetaNetX MNXR111520.
- NAD + (6Z,9Z,12Z,15Z,18Z,21Z)-3-Hydroxytetracosahexa-6,9,12,15,18,21- enoyl-CoA <-> H+ + NADH + (6Z,9Z,12Z,15Z,18Z,21Z)-3-Oxotetracosahexa-6,9,12,15,18,21-enoyl-CoA in the cytosol. rxn07726 (EC 1.1.1.35, 1.1.1.211), encoded by gnl_DSMZ_unitig_0_quiver_consensus_41105_43258. KEGG R07936; MetaNetX MNXR111519.
- Acetyl-CoA + (4Z,7Z,10Z,13Z,16Z)-Docosapentaenoyl-CoA <-> CoA + (6Z,9Z,12Z,15Z,18Z)-3-Oxotetracosapenta-6,9,12,15,18-enoyl-CoA in the cytosol. rxn07743 (EC 2.3.1.9, 2.3.1.16), encoded by gnl_DSMZ_unitig_0_quiver_consensus_1456255_1457514 or gnl_DSMZ_unitig_0_quiver_consensus_2229361_2230407. KEGG R07953; MetaNetX MNXR111536.
- NAD + (6Z,9Z,12Z,15Z,18Z)-3-Hydroxytetracosapenta-6,9,12,15,18-enoyl-CoA <-> H+ + NADH + (6Z,9Z,12Z,15Z,18Z)-3-Oxotetracosapenta-6,9,12,15,18-enoyl-CoA in the cytosol. rxn07742 (EC 1.1.1.35, 1.1.1.211), encoded by gnl_DSMZ_unitig_0_quiver_consensus_41105_43258. KEGG R07952; MetaNetX MNXR111535.
- CoA + 7-Methyl-3-oxo-6-octenoyl-CoA <-> Acetyl-CoA + 5-Methylhex-4-enoyl-CoA in the cytosol. 7-methyl-3-oxo-6-octenoyl-CoA:acetyl-CoA C-acyltransferase (EC 2.3.1.9, 2.3.1.16), encoded by gnl_DSMZ_unitig_0_quiver_consensus_1456255_1457514 or gnl_DSMZ_unitig_0_quiver_consensus_2229361_2230407. KEGG R08091; MetaNetX MNXR111670.
- CoA + 5-Methyl-3-oxo-4-hexenoyl-CoA <-> H+ + Acetyl-CoA + Dimethylacryloyl-CoA in the cytosol. 3-methylcrotonyl-CoA:acetyl-CoA C-acyltransferase (EC 2.3.1.9, 2.3.1.16), encoded by gnl_DSMZ_unitig_0_quiver_consensus_1456255_1457514 or gnl_DSMZ_unitig_0_quiver_consensus_2229361_2230407. KEGG R08095; MetaNetX MNXR111674.
- 3-Hydroxyisovaleryl-CoA <-> H2O + H+ + Dimethylacryloyl-CoA in the cytosol. 3-Hydroxyisopentyl-CoA hydro-lyase (EC 4.2.1.17), encoded by gnl_DSMZ_unitig_0_quiver_consensus_41105_43258. KEGG R04137; MetaNetX MNXR97882.
- ATP + CoA + Butyrate -> PPi + H+ + AMP + Butyryl-CoA in the cytosol. Butanoate:CoA ligase (AMP-forming) (EC 6.2.1.3), encoded by gnl_DSMZ_unitig_0_quiver_consensus_1199479_1197977 or gnl_DSMZ_unitig_0_quiver_consensus_1282971_1281625 or gnl_DSMZ_unitig_0_quiver_consensus_502272_503708 or gnl_DSMZ_unitig_0_quiver_consensus_905766_904294. KEGG R01176; MetaNetX MNXR106852.
- ATP + CoA + Palmitate -> PPi + H+ + AMP + Palmitoyl-CoA in the cytosol. Palmitate:CoA ligase (AMP-forming) (EC 6.2.1.3), encoded by gnl_DSMZ_unitig_0_quiver_consensus_1199479_1197977 or gnl_DSMZ_unitig_0_quiver_consensus_1282971_1281625 or gnl_DSMZ_unitig_0_quiver_consensus_502272_503708 or gnl_DSMZ_unitig_0_quiver_consensus_905766_904294. KEGG R01280; MetaNetX MNXR99153.
- H+ + FAD + Palmitoyl-CoA -> FADH2 + (2E)-Hexadecenoyl-CoA in the cytosol. Palmitoyl-CoA:oxygen 2-oxidoreductase (EC 1.3.8.8), encoded by gnl_DSMZ_unitig_0_quiver_consensus_2806884_2808752. KEGG R01279; MetaNetX MNXR95301.
- (S)-3-Hydroxyhexadecanoyl-CoA <-> H2O + (2E)-Hexadecenoyl-CoA in the cytosol. (S)-3-Hydroxyhexadecanoyl-CoA hydro-lyase (EC 4.2.1.17), encoded by gnl_DSMZ_unitig_0_quiver_consensus_41105_43258. KEGG R04738; MetaNetX MNXR97892.
- O2 + 2 Isobutyryl-CoA -> 2 H2O + 2 Methacrylyl-CoA in the cytosol. 2-Methylpropanoyl-CoA:oxygen 2,3-oxidoreductase (EC 1.3.8.1), encoded by gnl_DSMZ_unitig_0_quiver_consensus_2806884_2808752.
- H2O + Methacrylyl-CoA <-> (S)-3-Hydroxyisobutyryl-CoA in the cytosol. (S)-3-Hydroxyisobutyryl-CoA hydro-lyase (EC 4.2.1.17), encoded by gnl_DSMZ_unitig_0_quiver_consensus_41105_43258. MetaNetX MNXR97885.
- H2O + H+ + Methacrylyl-CoA <-> 3-Hydroxyisobutyryl-CoA in the cytosol. Enoyl-CoA hydratase (EC 4.2.1.17), encoded by gnl_DSMZ_unitig_0_quiver_consensus_41105_43258.
- (S)-3-Hydroxybutyryl-CoA <-> H2O + Crotonyl-CoA in the cytosol. (S)-3-Hydroxybutanoyl-CoA hydro-lyase (EC 4.2.1.55), encoded by gnl_DSMZ_unitig_0_quiver_consensus_875199_875924. KEGG R03026; MetaNetX MNXR97883.
- Crotonyl-CoA + FADH2 -> H+ + FAD + Butyryl-CoA in the cytosol. Butanoyl-CoA:oxygen 2-oxidoreductase (EC 1.3.8.1), encoded by gnl_DSMZ_unitig_0_quiver_consensus_2806884_2808752. KEGG R01175; MetaNetX MNXR95302.
- (R)-3-Hydroxybutanoyl-CoA <-> H2O + Crotonyl-CoA in the cytosol. (3R)-3-Hydroxybutanoyl-CoA hydro-lyase (EC 4.2.1.55), encoded by gnl_DSMZ_unitig_0_quiver_consensus_875199_875924. KEGG R03027; MetaNetX MNXR107898.
- H2O + H+ + Crotonyl-CoA <-> 3-Hydroxybutanoyl-CoA in the cytosol. rxn03874 (EC 4.2.1.55), encoded by gnl_DSMZ_unitig_0_quiver_consensus_875199_875924. KEGG R05595; MetaNetX MNXR109706.
- 3-Hydroxypropanoyl-CoA <-> H2O + Acrylyl-CoA in the cytosol. 3-Hydroxypropionyl-CoA hydro-lyase (EC 4.2.1.17), encoded by gnl_DSMZ_unitig_0_quiver_consensus_41105_43258 or gnl_DSMZ_unitig_0_quiver_consensus_695741_694884. KEGG R03045; MetaNetX MNXR100691.
- O2 + 2 2-Methylbutyryl-CoA -> 2 H2O + 2 Tiglyl-CoA in the cytosol. (S)-2-methylbutanoyl-CoA:oxygen 2,3-oxidoreductase (EC 1.3.8.1), encoded by gnl_DSMZ_unitig_0_quiver_consensus_2806884_2808752.
- 2-methyl-3-hydroxy-butyryl-CoA <-> H2O + Tiglyl-CoA in the cytosol. (2S,3S)-3-Hydroxy-2-methylbutanoyl-CoA hydro-liase (EC 4.2.1.17), encoded by gnl_DSMZ_unitig_0_quiver_consensus_41105_43258. KEGG R04204; MetaNetX MNXR97894.
- H2O + H+ + Tiglyl-CoA <-> 3-Hydroxy-2-methyl-butyryl-CoA in the cytosol. Enoyl-CoA-hydratase-1 (EC 4.2.1.17), encoded by gnl_DSMZ_unitig_0_quiver_consensus_41105_43258.
- (3Z)-Dodecenoyl-CoA <-> H+ + (2E)-Dodecenoyl-CoA in the cytosol. 3-cis-Dodecenoyl-CoA delta3-cis-delta2-trans-isomerase (EC 5.3.3.8), encoded by gnl_DSMZ_unitig_0_quiver_consensus_41105_43258. KEGG R04100; MetaNetX MNXR108657.
- H+ + FAD + Lauroyl-CoA <-> FADH2 + (2E)-Dodecenoyl-CoA in the cytosol. Lauroyl-CoA:(acceptor) 2,3-oxidoreductase (EC 1.3.8.8), encoded by gnl_DSMZ_unitig_0_quiver_consensus_2806884_2808752. KEGG R03857; MetaNetX MNXR95299.
- (S)-3-Hydroxydodecanoyl-CoA <-> H2O + (2E)-Dodecenoyl-CoA in the cytosol. (S)-3-Hydroxydodecanoyl-CoA hydro-lyase (EC 4.2.1.17), encoded by gnl_DSMZ_unitig_0_quiver_consensus_41105_43258. KEGG R04170; MetaNetX MNXR97890.
- (S)-Hydroxydecanoyl-CoA <-> H2O + (2E)-Decenoyl-CoA in the cytosol. (S)-Hydroxydecanoyl-CoA hydro-lyase (EC 4.2.1.17), encoded by gnl_DSMZ_unitig_0_quiver_consensus_41105_43258. KEGG R04744; MetaNetX MNXR97889.
- H+ + FAD + Decanoyl-CoA <-> FADH2 + (2E)-Decenoyl-CoA in the cytosol. Decanoyl-CoA:(acceptor) 2,3-oxidoreductase (EC 1.3.8.8), encoded by gnl_DSMZ_unitig_0_quiver_consensus_2806884_2808752. KEGG R04754; MetaNetX MNXR109095.
- (S)-Hydroxyoctanoyl-CoA <-> H2O + (2E)-Octenoyl-CoA in the cytosol. (S)-Hydroxyoctanoyl-CoA hydro-lyase (EC 4.2.1.17), encoded by gnl_DSMZ_unitig_0_quiver_consensus_41105_43258. KEGG R04746; MetaNetX MNXR97888.
- H+ + FAD + Octanoyl-CoA <-> FADH2 + (2E)-Octenoyl-CoA in the cytosol. Octanoyl-CoA:oxygen 2-oxidoreductase (EC 1.3.8.8), encoded by gnl_DSMZ_unitig_0_quiver_consensus_2806884_2808752. KEGG R03777; MetaNetX MNXR95304.
- (S)-Hydroxyhexanoyl-CoA <-> H2O + (2E)-Hexenoyl-CoA in the cytosol. (S)-Hydroxyhexanoyl-CoA hydro-lyase (EC 4.2.1.17), encoded by gnl_DSMZ_unitig_0_quiver_consensus_41105_43258. KEGG R04749; MetaNetX MNXR97886.
- H+ + FAD + Hexanoyl-CoA <-> FADH2 + (2E)-Hexenoyl-CoA in the cytosol. Hexanoyl-CoA:(acceptor) 2,3-oxidoreductase (EC 1.3.8.8), encoded by gnl_DSMZ_unitig_0_quiver_consensus_2806884_2808752. KEGG R04751; MetaNetX MNXR109093.
- cis,cis-3,6-Dodecadienoyl-CoA <-> trans,cis-Lauro-2,6-dienoyl-CoA in the cytosol. cis,cis-3,6-Dodecadienoyl-CoA delta3-cis-delta2-trans-isomerase (EC 5.3.3.8), encoded by gnl_DSMZ_unitig_0_quiver_consensus_41105_43258. KEGG R04756; MetaNetX MNXR109096.
- NAD + 3alpha,7alpha,24-Trihydroxy-5beta-cholestanoyl-CoA <-> H+ + NADH + 3alpha,7alpha-Dihydroxy-5beta-24-oxocholestanoyl-CoA in the cytosol. 3alpha,7alpha,24-trihydroxy-5beta-cholestanoyl-CoA:NAD+ oxidoreductase (EC 1.1.1.35), encoded by gnl_DSMZ_unitig_0_quiver_consensus_41105_43258. KEGG R04810; MetaNetX MNXR109134.
- CoA + 3alpha,7alpha-Dihydroxy-5beta-24-oxocholestanoyl-CoA -> Propionyl-CoA + Chenodeoxyglycocholoyl-CoA in the cytosol. acetyl-CoA C-acyltransferase, putative / 3-ketoacyl-CoA thiolase, putative (EC 2.3.1.9, 2.3.1.16), encoded by gnl_DSMZ_unitig_0_quiver_consensus_1456255_1457514 or gnl_DSMZ_unitig_0_quiver_consensus_2229361_2230407.
- NAD + 3alpha,7alpha,12alpha,24-Tetrahydroxy-5beta-cholestanoyl-CoA <-> H+ + NADH + 3alpha,7alpha,12alpha-Trihydroxy-5beta-24-oxocholestanoyl-CoA in the cytosol. 3alpha,7alpha,12alpha,24-tetrahydroxy-5beta-cholestanoyl-CoA:NAD+ oxidoreductase (EC 1.1.1.35), encoded by gnl_DSMZ_unitig_0_quiver_consensus_41105_43258. KEGG R04812; MetaNetX MNXR109136.
- NAD + (24R,25R)-3alpha,7alpha,12alpha,24-Tetrahydroxy-5beta-cholestan-26- oyl-CoA <-> H+ + NADH + 3alpha,7alpha,12alpha-Trihydroxy-5beta-24-oxocholestanoyl-CoA in the cytosol. 3alpha,7alpha,12alpha,24-tetrahydroxy-5beta-cholestanoyl-CoA:NAD+ oxidoreductase (EC 1.1.1.35), encoded by gnl_DSMZ_unitig_0_quiver_consensus_41105_43258.
- NAD + (Hydroxymethylphenyl)succinyl-CoA <-> H+ + NADH + Benzoylsuccinyl-CoA in the cytosol. (3S)-3-Hydroxyacyl-CoA:NAD+ oxidoreductase (EC 1.1.1.35), encoded by gnl_DSMZ_unitig_0_quiver_consensus_41105_43258. KEGG R05575; MetaNetX MNXR109693.
- H2O + cis-2-Methyl-5-isopropylhexa-2,5-dienoyl-CoA <-> 3-Hydroxy-2,6-dimethyl-5-methylene-heptanoyl-CoA in the cytosol. cis-2-Methyl-5-isopropylhexa-2,5-dienoyl-CoA hydro-lyase (EC 4.2.1.17), encoded by gnl_DSMZ_unitig_0_quiver_consensus_41105_43258. KEGG R06411; MetaNetX MNXR110228.
- H2O + trans-2-Methyl-5-isopropylhexa-2,5-dienoyl-CoA <-> 3-Hydroxy-2,6-dimethyl-5-methylene-heptanoyl-CoA in the cytosol. trans-2-Methyl-5-isopropylhexa-2,5-dienoyl-CoA hydro-lyase (EC 4.2.1.17), encoded by gnl_DSMZ_unitig_0_quiver_consensus_41105_43258. KEGG R06412; MetaNetX MNXR110229.
- H+ + NADH + 3-Oxoadipyl-CoA -> NAD + (3S)-3-Hydroxyadipyl-CoA in the cytosol. (S)-3-hydroxyacyl-CoA:NAD+ oxidoreductase (EC 1.1.1.35), encoded by gnl_DSMZ_unitig_0_quiver_consensus_41105_43258. KEGG R06941; MetaNetX MNXR100555.
- H2O + 5-Carboxy-2-pentenoyl-CoA <-> H+ + (3S)-3-Hydroxyadipyl-CoA in the cytosol. (3S)-3-hydroxyacyl-CoA hydro-lyase (EC 4.2.1.17), encoded by gnl_DSMZ_unitig_0_quiver_consensus_41105_43258. MetaNetX MNXR110666.
- ATP + CoA + fa1 -> PPi + AMP + fa1coa in the cytosol. FACOAL140(ISO) (EC 6.2.1.3), encoded by gnl_DSMZ_unitig_0_quiver_consensus_1199479_1197977 or gnl_DSMZ_unitig_0_quiver_consensus_1282971_1281625 or gnl_DSMZ_unitig_0_quiver_consensus_502272_503708 or gnl_DSMZ_unitig_0_quiver_consensus_905766_904294.
- ATP + CoA + fa4 -> PPi + AMP + fa4coa in the cytosol. FACOAL150(anteiso) (EC 6.2.1.3), encoded by gnl_DSMZ_unitig_0_quiver_consensus_1199479_1197977 or gnl_DSMZ_unitig_0_quiver_consensus_1282971_1281625 or gnl_DSMZ_unitig_0_quiver_consensus_502272_503708 or gnl_DSMZ_unitig_0_quiver_consensus_905766_904294.
- ATP + CoA + fa3 -> PPi + AMP + fa3coa in the cytosol. FACOAL150(ISO) (EC 6.2.1.3), encoded by gnl_DSMZ_unitig_0_quiver_consensus_1199479_1197977 or gnl_DSMZ_unitig_0_quiver_consensus_1282971_1281625 or gnl_DSMZ_unitig_0_quiver_consensus_502272_503708 or gnl_DSMZ_unitig_0_quiver_consensus_905766_904294.
- ATP + CoA + fa6 -> PPi + AMP + fa6coa in the cytosol. FACOAL160(ISO) (EC 6.2.1.3), encoded by gnl_DSMZ_unitig_0_quiver_consensus_1199479_1197977 or gnl_DSMZ_unitig_0_quiver_consensus_1282971_1281625 or gnl_DSMZ_unitig_0_quiver_consensus_502272_503708 or gnl_DSMZ_unitig_0_quiver_consensus_905766_904294.
- ATP + CoA + fa12 -> PPi + AMP + fa12coa in the cytosol. FACOAL170(anteiso) (EC 6.2.1.3), encoded by gnl_DSMZ_unitig_0_quiver_consensus_1199479_1197977 or gnl_DSMZ_unitig_0_quiver_consensus_1282971_1281625 or gnl_DSMZ_unitig_0_quiver_consensus_502272_503708 or gnl_DSMZ_unitig_0_quiver_consensus_905766_904294.
- ATP + CoA + fa11 -> PPi + AMP + fa11coa in the cytosol. FACOAL170(ISO) (EC 6.2.1.3), encoded by gnl_DSMZ_unitig_0_quiver_consensus_1199479_1197977 or gnl_DSMZ_unitig_0_quiver_consensus_1282971_1281625 or gnl_DSMZ_unitig_0_quiver_consensus_502272_503708 or gnl_DSMZ_unitig_0_quiver_consensus_905766_904294.
- ATP + CoA + Myristic acid -> PPi + H+ + AMP + Myristoyl-CoA in the cytosol. acyl-coenzyme A ligase (EC 6.2.1.3), encoded by gnl_DSMZ_unitig_0_quiver_consensus_1199479_1197977 or gnl_DSMZ_unitig_0_quiver_consensus_1282971_1281625 or gnl_DSMZ_unitig_0_quiver_consensus_502272_503708 or gnl_DSMZ_unitig_0_quiver_consensus_905766_904294.
- (S)-3-Hydroxyacyl-CoA <-> H2O + trans-2-Enoyl-CoA in the cytosol. (3S)-3-Hydroxyacyl-CoA hydro-lyase (EC 4.2.1.17), encoded by gnl_DSMZ_unitig_0_quiver_consensus_41105_43258. KEGG R02685; MetaNetX MNXR107667.
- (R)-3-Hydroxyacyl-CoA <-> H2O + cis-2,3-Dehydroacyl-CoA in the cytosol. (3R)-3-Hydroxyacyl-CoA hydro-lyase (EC 4.2.1.17), encoded by gnl_DSMZ_unitig_0_quiver_consensus_41105_43258. KEGG R03224; MetaNetX MNXR108030.
- 3-Hydroxy-OPC8-CoA <-> H2O + trans-2-Enoyl-OPC8-CoA in the cytosol. rxn07679 (EC 4.2.1.17), encoded by gnl_DSMZ_unitig_0_quiver_consensus_41105_43258. KEGG R07889; MetaNetX MNXR111472.
- 3-Hydroxy-OPC6-CoA <-> H2O + trans-2-Enoyl-OPC6-CoA in the cytosol. rxn07683 (EC 4.2.1.17), encoded by gnl_DSMZ_unitig_0_quiver_consensus_41105_43258. KEGG R07893; MetaNetX MNXR111476.
- 3-Hydroxy-OPC4-CoA <-> H2O + trans-2-Enoyl-OPC4-CoA in the cytosol. rxn07687 (EC 4.2.1.17), encoded by gnl_DSMZ_unitig_0_quiver_consensus_41105_43258. KEGG R07897; MetaNetX MNXR111480.
- H2O + (2E)-5-Methylhexa-2,4-dienoyl-CoA <-> 3-Hydroxy-5-methylhex-4-enoyl-CoA in the cytosol. 3-hydroxy-5-methylhex-4-enoyl-CoA hydro-lyase (EC 4.2.1.17), encoded by gnl_DSMZ_unitig_0_quiver_consensus_41105_43258. KEGG R08093; MetaNetX MNXR111672.
- NAD + 3-Hydroxy-5-methylhex-4-enoyl-CoA <-> H+ + NADH + 5-Methyl-3-oxo-4-hexenoyl-CoA in the cytosol. 3-hydroxy-5-methylhex-4-enoyl-CoA:NAD+ oxidoreductase (EC 1.1.1.35), encoded by gnl_DSMZ_unitig_0_quiver_consensus_41105_43258. KEGG R08094; MetaNetX MNXR111673.
- (S)-3-Hydroxyoctadecanoyl-CoA <-> H2O + (2E)-Octadecenoyl-CoA in the cytosol. 3-hydroxyacyl-CoA dehydratase (3-hydroxyoctadecanoyl-CoA) (EC 4.2.1.17), encoded by gnl_DSMZ_unitig_0_quiver_consensus_41105_43258.
- ATP [cytosol] + CoA [cytosol] + H+ [extracellular space] + Decanoate [extracellular space] -> PPi [cytosol] + 2 H+ [cytosol] + AMP [cytosol] + Decanoyl-CoA [cytosol]. fatty-acid-CoA ligase (decanoate transport via vectoral Co-A coupling) (EC 6.2.1.3), encoded by gnl_DSMZ_unitig_0_quiver_consensus_1199479_1197977 or gnl_DSMZ_unitig_0_quiver_consensus_1282971_1281625 or gnl_DSMZ_unitig_0_quiver_consensus_502272_503708 or gnl_DSMZ_unitig_0_quiver_consensus_905766_904294.
- ATP [cytosol] + CoA [cytosol] + H+ [extracellular space] + ddca [extracellular space] -> PPi [cytosol] + 2 H+ [cytosol] + AMP [cytosol] + Lauroyl-CoA [cytosol]. fatty-acid-CoA ligase (dodecanoate transport via vectoral Co-A coupling) (EC 6.2.1.3), encoded by gnl_DSMZ_unitig_0_quiver_consensus_1199479_1197977 or gnl_DSMZ_unitig_0_quiver_consensus_1282971_1281625 or gnl_DSMZ_unitig_0_quiver_consensus_502272_503708 or gnl_DSMZ_unitig_0_quiver_consensus_905766_904294.
- ATP [cytosol] + CoA [cytosol] + H+ [extracellular space] + Myristic acid [extracellular space] -> PPi [cytosol] + 2 H+ [cytosol] + AMP [cytosol] + Myristoyl-CoA [cytosol]. fatty-acid-CoA ligase (tetradecanoate transport via vectoral Co-A coupling) (EC 6.2.1.3), encoded by gnl_DSMZ_unitig_0_quiver_consensus_1199479_1197977 or gnl_DSMZ_unitig_0_quiver_consensus_1282971_1281625 or gnl_DSMZ_unitig_0_quiver_consensus_502272_503708 or gnl_DSMZ_unitig_0_quiver_consensus_905766_904294.
- ATP [cytosol] + CoA [cytosol] + H+ [extracellular space] + tetradecenoate [extracellular space] -> PPi [cytosol] + H+ [cytosol] + AMP [cytosol] + Tetradecenoyl-CoA [cytosol]. fatty-acid-CoA ligase (tetradecenoate transport via vectoral Co-A coupling) (EC 6.2.1.3), encoded by gnl_DSMZ_unitig_0_quiver_consensus_1199479_1197977 or gnl_DSMZ_unitig_0_quiver_consensus_1282971_1281625 or gnl_DSMZ_unitig_0_quiver_consensus_502272_503708 or gnl_DSMZ_unitig_0_quiver_consensus_905766_904294.
- Tetradecenoyl-CoA -> H+ + (2E)-Tetradecenoyl-CoA in the cytosol. tetradecenoyl-coa cis-trans isomerization (EC 5.3.3.8), encoded by gnl_DSMZ_unitig_0_quiver_consensus_41105_43258.
- ATP [cytosol] + CoA [cytosol] + H+ [extracellular space] + Palmitate [extracellular space] -> PPi [cytosol] + 2 H+ [cytosol] + AMP [cytosol] + Palmitoyl-CoA [cytosol]. fatty-acid-CoA ligase (hexadecanoate transport via vectoral Co-A coupling) (EC 6.2.1.3), encoded by gnl_DSMZ_unitig_0_quiver_consensus_1199479_1197977 or gnl_DSMZ_unitig_0_quiver_consensus_1282971_1281625 or gnl_DSMZ_unitig_0_quiver_consensus_502272_503708 or gnl_DSMZ_unitig_0_quiver_consensus_905766_904294.
- ATP [cytosol] + CoA [cytosol] + H+ [extracellular space] + hexadecenoate [extracellular space] -> PPi [cytosol] + H+ [cytosol] + AMP [cytosol] + Hexadecenoyl-CoA [cytosol]. fatty-acid-CoA ligase (hexadecenoate transport via vectoral Co-A coupling) (EC 6.2.1.3), encoded by gnl_DSMZ_unitig_0_quiver_consensus_1199479_1197977 or gnl_DSMZ_unitig_0_quiver_consensus_1282971_1281625 or gnl_DSMZ_unitig_0_quiver_consensus_502272_503708 or gnl_DSMZ_unitig_0_quiver_consensus_905766_904294.
- Hexadecenoyl-CoA -> H+ + (2E)-Hexadecenoyl-CoA in the cytosol. hexadecenoyl-coa cis-trans isomerization (EC 5.3.3.8), encoded by gnl_DSMZ_unitig_0_quiver_consensus_41105_43258.
- ATP [cytosol] + CoA [cytosol] + H+ [extracellular space] + ocdca [extracellular space] -> PPi [cytosol] + 2 H+ [cytosol] + AMP [cytosol] + strcoa [cytosol]. fatty-acid-CoA ligase (octadecanoate transport via vectoral Co-A coupling) (EC 6.2.1.3), encoded by gnl_DSMZ_unitig_0_quiver_consensus_1199479_1197977 or gnl_DSMZ_unitig_0_quiver_consensus_1282971_1281625 or gnl_DSMZ_unitig_0_quiver_consensus_502272_503708 or gnl_DSMZ_unitig_0_quiver_consensus_905766_904294.
- ATP [cytosol] + CoA [cytosol] + H+ [extracellular space] + octadecenoate [extracellular space] -> PPi [cytosol] + H+ [cytosol] + AMP [cytosol] + Octadecenoyl-CoA [cytosol]. fatty-acid-CoA ligase (octadecenoate transport via vectoral Co-A coupling) (EC 6.2.1.3), encoded by gnl_DSMZ_unitig_0_quiver_consensus_1199479_1197977 or gnl_DSMZ_unitig_0_quiver_consensus_1282971_1281625 or gnl_DSMZ_unitig_0_quiver_consensus_502272_503708 or gnl_DSMZ_unitig_0_quiver_consensus_905766_904294.
- Octadecenoyl-CoA -> (2E)-Octadecenoyl-CoA in the cytosol. Octadecenoyl-coa cis-trans isomerization (EC 5.3.3.8), encoded by gnl_DSMZ_unitig_0_quiver_consensus_41105_43258.
- ATP [cytosol] + CoA [cytosol] + H+ [extracellular space] + Hexanoate [extracellular space] -> PPi [cytosol] + 2 H+ [cytosol] + AMP [cytosol] + Hexanoyl-CoA [cytosol]. fatty-acid-CoA ligase (hexanoate transport via vectoral Co-A coupling) (EC 6.2.1.3), encoded by gnl_DSMZ_unitig_0_quiver_consensus_1199479_1197977 or gnl_DSMZ_unitig_0_quiver_consensus_1282971_1281625 or gnl_DSMZ_unitig_0_quiver_consensus_502272_503708 or gnl_DSMZ_unitig_0_quiver_consensus_905766_904294.
- ATP [cytosol] + CoA [cytosol] + H+ [extracellular space] + octanoate [extracellular space] -> PPi [cytosol] + 2 H+ [cytosol] + AMP [cytosol] + Octanoyl-CoA [cytosol]. fatty-acid-CoA ligase (octanoate transport via vectoral Co-A coupling) (EC 6.2.1.3), encoded by gnl_DSMZ_unitig_0_quiver_consensus_1199479_1197977 or gnl_DSMZ_unitig_0_quiver_consensus_1282971_1281625 or gnl_DSMZ_unitig_0_quiver_consensus_502272_503708 or gnl_DSMZ_unitig_0_quiver_consensus_905766_904294.
- NAD + (S)-3-Hydroxyoctadecanoyl-CoA -> H+ + NADH + 3-Oxostearoyl-CoA in the cytosol. 3-hydroxyacyl-CoA dehydrogenase (3-oxooctadecanoyl-CoA) (EC 1.1.1.35), encoded by gnl_DSMZ_unitig_0_quiver_consensus_41105_43258.
- CoA + 3-Oxostearoyl-CoA -> H+ + Acetyl-CoA + Palmitoyl-CoA in the cytosol. 3-ketoacyl-CoA thiolase (EC 2.3.1.9, 2.3.1.16), encoded by gnl_DSMZ_unitig_0_quiver_consensus_1456255_1457514 or gnl_DSMZ_unitig_0_quiver_consensus_2229361_2230407.
- ATP + CoA + octanoate -> PPi + H+ + AMP + Octanoyl-CoA in the cytosol. octanoyl-CoA ligase (EC 6.2.1.3), encoded by gnl_DSMZ_unitig_0_quiver_consensus_1199479_1197977 or gnl_DSMZ_unitig_0_quiver_consensus_1282971_1281625 or gnl_DSMZ_unitig_0_quiver_consensus_502272_503708 or gnl_DSMZ_unitig_0_quiver_consensus_905766_904294. MetaNetX MNXR99205.
- ATP + CoA + octadecynoate -> PPi + AMP + Octadecynoyl-CoA in the cytosol. fatty-acid--CoA ligase (octadecynoate) (EC 6.2.1.3), encoded by gnl_DSMZ_unitig_0_quiver_consensus_1199479_1197977 or gnl_DSMZ_unitig_0_quiver_consensus_1282971_1281625 or gnl_DSMZ_unitig_0_quiver_consensus_502272_503708 or gnl_DSMZ_unitig_0_quiver_consensus_905766_904294.
- ATP + CoA + ocdca -> PPi + H+ + AMP + strcoa in the cytosol. acyl-coenzyme A ligase (EC 6.2.1.3), encoded by gnl_DSMZ_unitig_0_quiver_consensus_1199479_1197977 or gnl_DSMZ_unitig_0_quiver_consensus_1282971_1281625 or gnl_DSMZ_unitig_0_quiver_consensus_502272_503708 or gnl_DSMZ_unitig_0_quiver_consensus_905766_904294. MetaNetX MNXR99164.
- ATP + CoA + ddca -> PPi + H+ + AMP + Lauroyl-CoA in the cytosol. acyl-coenzyme A ligase (EC 6.2.1.3), encoded by gnl_DSMZ_unitig_0_quiver_consensus_1199479_1197977 or gnl_DSMZ_unitig_0_quiver_consensus_1282971_1281625 or gnl_DSMZ_unitig_0_quiver_consensus_502272_503708 or gnl_DSMZ_unitig_0_quiver_consensus_905766_904294. MetaNetX MNXR120051.
- ATP + CoA + Decanoate -> PPi + H+ + AMP + Decanoyl-CoA in the cytosol. fatty-acid--CoA ligase (decanoate), peroxisomal (EC 6.2.1.3), encoded by gnl_DSMZ_unitig_0_quiver_consensus_1199479_1197977 or gnl_DSMZ_unitig_0_quiver_consensus_1282971_1281625 or gnl_DSMZ_unitig_0_quiver_consensus_502272_503708 or gnl_DSMZ_unitig_0_quiver_consensus_905766_904294. MetaNetX MNXR118203.
- ATP + CoA + Fatty acid (Iso-C16:1) <-> PPi + H+ + AMP + Iso-C16:1 CoA in the cytosol. fatty-acid--CoA ligase (Iso-C16:1) (EC 6.2.1.3), encoded by gnl_DSMZ_unitig_0_quiver_consensus_1199479_1197977 or gnl_DSMZ_unitig_0_quiver_consensus_1282971_1281625 or gnl_DSMZ_unitig_0_quiver_consensus_502272_503708 or gnl_DSMZ_unitig_0_quiver_consensus_905766_904294.
- ATP + CoA + Fatty acid (Anteiso-C17:1) <-> PPi + H+ + AMP + Anteiso-C17:1 CoA in the cytosol. fatty-acid--CoA ligase (anteiso-C17:1) (EC 6.2.1.3), encoded by gnl_DSMZ_unitig_0_quiver_consensus_1199479_1197977 or gnl_DSMZ_unitig_0_quiver_consensus_1282971_1281625 or gnl_DSMZ_unitig_0_quiver_consensus_502272_503708 or gnl_DSMZ_unitig_0_quiver_consensus_905766_904294.
- ATP + CoA + Fatty acid (Iso-C17:1) <-> PPi + H+ + AMP + Iso-C17:1 CoA in the cytosol. fatty-acid--CoA ligase (Iso-C17:1) (EC 6.2.1.3), encoded by gnl_DSMZ_unitig_0_quiver_consensus_1199479_1197977 or gnl_DSMZ_unitig_0_quiver_consensus_1282971_1281625 or gnl_DSMZ_unitig_0_quiver_consensus_502272_503708 or gnl_DSMZ_unitig_0_quiver_consensus_905766_904294.
- ATP + CoA + fa1 -> PPi + AMP + Iso-C14:0 CoA in the cytosol. fatty-acid--CoA ligase (Iso-C14:0) (EC 6.2.1.3), encoded by gnl_DSMZ_unitig_0_quiver_consensus_1199479_1197977 or gnl_DSMZ_unitig_0_quiver_consensus_1282971_1281625 or gnl_DSMZ_unitig_0_quiver_consensus_502272_503708 or gnl_DSMZ_unitig_0_quiver_consensus_905766_904294.
- ATP + CoA + fa4 -> PPi + AMP + Anteiso-C15:0 CoA in the cytosol. fatty-acid--CoA ligase (anteiso-C15:0) (EC 6.2.1.3), encoded by gnl_DSMZ_unitig_0_quiver_consensus_1199479_1197977 or gnl_DSMZ_unitig_0_quiver_consensus_1282971_1281625 or gnl_DSMZ_unitig_0_quiver_consensus_502272_503708 or gnl_DSMZ_unitig_0_quiver_consensus_905766_904294.
- ATP + CoA + fa3 -> PPi + AMP + Iso-C15:0 CoA in the cytosol. fatty-acid--CoA ligase (Iso-C15:0) (EC 6.2.1.3), encoded by gnl_DSMZ_unitig_0_quiver_consensus_1199479_1197977 or gnl_DSMZ_unitig_0_quiver_consensus_1282971_1281625 or gnl_DSMZ_unitig_0_quiver_consensus_502272_503708 or gnl_DSMZ_unitig_0_quiver_consensus_905766_904294.
- ATP + CoA + fa6 -> PPi + AMP + Iso-C16:0 CoA in the cytosol. fatty-acid--CoA ligase (Iso-C16:0) (EC 6.2.1.3), encoded by gnl_DSMZ_unitig_0_quiver_consensus_1199479_1197977 or gnl_DSMZ_unitig_0_quiver_consensus_1282971_1281625 or gnl_DSMZ_unitig_0_quiver_consensus_502272_503708 or gnl_DSMZ_unitig_0_quiver_consensus_905766_904294.
- ATP + CoA + fa11 -> PPi + AMP + Iso-C17:0 CoA in the cytosol. fatty-acid--CoA ligase (Iso-C17:0) (EC 6.2.1.3), encoded by gnl_DSMZ_unitig_0_quiver_consensus_1199479_1197977 or gnl_DSMZ_unitig_0_quiver_consensus_1282971_1281625 or gnl_DSMZ_unitig_0_quiver_consensus_502272_503708 or gnl_DSMZ_unitig_0_quiver_consensus_905766_904294.
- ATP + CoA + Oleate -> PPi + H+ + AMP + cis-octadec-9-enoyl-coa in the cytosol. acyl coa transferase (c18:1(c9)) (EC 6.2.1.3), encoded by gnl_DSMZ_unitig_0_quiver_consensus_1199479_1197977 or gnl_DSMZ_unitig_0_quiver_consensus_1282971_1281625 or gnl_DSMZ_unitig_0_quiver_consensus_502272_503708 or gnl_DSMZ_unitig_0_quiver_consensus_905766_904294. MetaNetX MNXR122919.
- NAD + (2R)-3-hydroxy-2-methylpropanoate <-> H+ + NADH + (2S)-2-methyl-3-oxopropanoate in the cytosol. 3-Hydroxy-2-methylpropanoate:NAD+ oxidoreductase (EC 1.1.1.35), encoded by gnl_DSMZ_unitig_0_quiver_consensus_41105_43258.

Genes: gnl_DSMZ_unitig_0_quiver_consensus_106268_105099, gnl_DSMZ_unitig_0_quiver_consensus_1413812_1412655, gnl_DSMZ_unitig_0_quiver_consensus_1456255_1457439, gnl_DSMZ_unitig_0_quiver_consensus_39862_41064, gnl_DSMZ_unitig_0_quiver_consensus_507328_508515, gnl_DSMZ_unitig_0_quiver_consensus_1456255_1457514, gnl_DSMZ_unitig_0_quiver_consensus_2229361_2230407, gnl_DSMZ_unitig_0_quiver_consensus_2806884_2808752, gnl_DSMZ_unitig_0_quiver_consensus_1199479_1197977, gnl_DSMZ_unitig_0_quiver_consensus_1282971_1281625, gnl_DSMZ_unitig_0_quiver_consensus_502272_503708, gnl_DSMZ_unitig_0_quiver_consensus_905766_904294, gnl_DSMZ_unitig_0_quiver_consensus_41105_43258, gnl_DSMZ_unitig_0_quiver_consensus_875199_875924, gnl_DSMZ_unitig_0_quiver_consensus_695741_694884